One subsystem of KBase model GCF_000022265.1, a genome-scale metabolic model of Geotalea daltonii FRC-32: 4 reactions and 7 genes.
The model file names no subsystems; reactions are grouped by the subsystem or pathway that their identifiers have in BiGG, VMH, KEGG or MetaCyc, so a group may be only a fragment of its pathway.

1. Coenzyme B:coenzyme M:methanophenazine oxidoreductase, EC 1.8.98.1
   H+ + CoM-S-S-CoB + Dihydromethanophenazine => CoM + HTP + Methanophenazine  (cytosol)
   Genes: GEOB_RS18570 or GEOB_RS18575 or GEOB_RS18565
   KEGG R04540

2. ATP:D-fructose-6-phosphate 1-phosphotransferase, EC 2.7.1.11
   ATP + D-fructose-6-phosphate <=> ADP + H+ + D-fructose-1,6-bisphosphate  (cytosol)
   Genes: GEOB_RS18740 and GEOB_RS17230 and GEOB_RS14275
   KEGG R00756

3. D-Fructose-1,6-bisphosphate 1-phosphohydrolase, EC 3.1.3.11
   H2O + D-fructose-1,6-bisphosphate => Phosphate + D-fructose-6-phosphate  (cytosol)
   Genes: GEOB_RS13715
   KEGG R00762

4. D-fructose-1,6-bisphosphate D-glyceraldehyde-3-phosphate-lyase (glycerone-phosphate-forming), EC 4.1.2.13
   D-fructose-1,6-bisphosphate => Glycerone-phosphate + Glyceraldehyde3-phosphate  (cytosol)
   KEGG R01068

Genes: GEOB_RS18740, GEOB_RS17230, GEOB_RS14275, GEOB_RS13715, GEOB_RS18570, GEOB_RS18575, GEOB_RS18565

Subsystem: Methane metabolism